adipate degradation in an organism or community that the file does not name
Subsystem of L_lactis_NZ9000 (DriesClose/Validation-PaRMMoSaHN), a genome-scale metabolic model of an organism or community that the file does not name. It holds 4 reactions and 2 genes.

1. Succinate:CoA ligase (ADP-forming), EC 6.2.1.5
   ATP + CoA + Succinate <=> Phosphate + ADP + Succinyl-CoA  (cytosol)

2. Succinyl-CoA:acetyl-CoA C-acyltransferase, EC 2.3.1.9, 2.3.1.16
   CoA + 3-Oxoadipyl-CoA => Acetyl-CoA + Succinyl-CoA  (cytosol)
   Genes: KDHFCO_04870

3. Itaconate:CoA ligase (ADP-forming), EC 6.2.1.5
   H+ + ATP + CoA + Itaconate <=> Phosphate + ADP + Itaconyl-CoA  (cytosol)

4. 3-Hydroxy-2-methylpropanoate:NAD+ oxidoreductase, EC 1.1.1.31
   NAD + (2R)-3-hydroxy-2-methylpropanoate <=> H+ + NADH + (2S)-2-methyl-3-oxopropanoate  (cytosol)
   Genes: KDHFCO_12975